A KEGG organism pathway
Organism: Brevibacillus sp. HD3.3A (Prokaryotes > Bacteria > Bacilli > Brevibacillus)
The steps and any description are KEGG's general ones. This genome's genes are matched to them by orthology.
Only part of this genome's gene assignments is listed here.

## Reactions
- Glycerol => sn-Glycerol 3-phosphate. ATP + Glycerol <=> ADP + sn-Glycerol 3-phosphate (R00847, EC 2.7.1.30). Catalysed by glycerol kinase: glpK (HP435_24665).
- Acyl phosphate + sn-Glycerol 3-phosphate => 1-Acyl-sn-glycerol 3-phosphate. Acyl phosphate + sn-Glycerol 3-phosphate <=> 1-Acyl-sn-glycerol 3-phosphate + Orthophosphate (R12241, EC 2.3.1.275). Catalysed by acyl phosphate:glycerol-3-phosphate acyltransferase: plsY (HP435_12680).
- Acyl-[acyl-carrier protein] => Acyl phosphate. Acyl-[acyl-carrier protein] + Orthophosphate <=> Acyl phosphate + Acyl-carrier protein (R12240, EC 2.3.1.274). Catalysed by phosphate acyltransferase: plsX (HP435_17195).

This pathway is Glycerolipid metabolism - Brevibacillus sp. HD3.3A.
KEGG pathway breh00561
Class: Metabolism > Lipid metabolism
